One subsystem of KBase model GCF_000204565.1, a genome-scale metabolic model of Clostridium botulinum BKT015925: 5 reactions and 6 genes.
The model file names no subsystems; reactions are grouped by the subsystem or pathway that their identifiers have in BiGG, VMH, KEGG or MetaCyc, so a group may be only a fragment of its pathway.

reaction | equation | compartment | EC | gene rule | PMID
ATP:D-fructose-1-phosphate 6-phosphotransferase | ATP + D-fructose-1-phosphate <-> ADP + H+ + D-fructose-1,6-bisphosphate | cytosol | 2.7.1.56 | CBC4_RS10170 and CBC4_RS04585 | -
D-Fructose 1-phosphate D-glyceraldehyde-3-phosphate-lyase | D-fructose-1-phosphate <-> Glycerone-phosphate + D-Glyceraldehyde | cytosol | 4.1.2.13 | CBC4_RS02770 | -
D-Mannose 6-phosphate 1,6-phosphomutase | D-mannose-6-phosphate <-> D-Mannose1-phosphate | cytosol | 5.4.2.8 | CBC4_RS04985 and CBC4_RS09295 | -
GTP:alpha-D-mannose-1-phosphate guanylyltransferase | GTP + D-Mannose1-phosphate <-> PPi + GDP-mannose | cytosol | 2.7.7.13 | CBC4_RS09295 | -
GDP:D-mannose-1-phosphate guanylyltransferase | GDP + D-Mannose1-phosphate <-> Phosphate + GDP-mannose | cytosol | 2.7.7.22 | CBC4_RS11725 | -

Genes: CBC4_RS09295, CBC4_RS10170, CBC4_RS04585, CBC4_RS02770, CBC4_RS11725, CBC4_RS04985

Subsystem: Fructose and mannose metabolism